Lactobacillus jensenii 27-2-CHN (Tjmoutinho/Lactobacillus): Primary bile acid biosynthesis
Organism: Lactobacillus jensenii
6 reactions and 2 genes.
The model file names no subsystems; reactions are grouped by the subsystem or pathway that their identifiers have in BiGG, VMH, KEGG or MetaCyc, so a group may be only a fragment of its pathway.

1. chenodeoxycholoyltaurine amidohydrolase, EC 3.5.1.24, 3.5.1.74
   H2O + Taurochenodeoxycholate ⇌ Taurine + Chenodiol  (cytosol)
   Genes: 575606_._3_._peg_._1470

2. Taurocholate amidohydrolase, EC 3.5.1.24
   H2O + Taurocholate ⇌ Taurine + Cholate  (cytosol)
   Genes: 575606_._3_._peg_._1470

3. Glycocholate amidohydrolase, EC 3.5.1.24
   H2O + Glycocholate ⇌ Glycine + Cholate  (cytosol)
   Genes: 575606_._3_._peg_._1470

4. Glycochenodeoxycholate amidohydrolase, EC 3.5.1.24
   H2O + Glycochenodeoxycholate ⇌ Glycine + Chenodiol  (cytosol)
   Genes: 575606_._3_._peg_._1470

5. 3alpha,7alpha,12alpha,24-tetrahydroxy-5beta-cholestanoyl-CoA:NAD+ oxidoreductase, EC 1.1.1.35
   NAD + 3alpha,7alpha,12alpha,24-Tetrahydroxy-5beta-cholestanoyl-CoA ⇌ NADH + H+ + 3alpha,7alpha,12alpha-Trihydroxy-5beta-24-oxocholestanoyl-CoA  (cytosol)
   Genes: 575606_._3_._peg_._1386

6. 3alpha,7alpha,24-trihydroxy-5beta-cholestanoyl-CoA:NAD+ oxidoreductase, EC 1.1.1.35
   NAD + 3alpha,7alpha,24-Trihydroxy-5beta-cholestanoyl-CoA ⇌ NADH + H+ + 3alpha,7alpha-Dihydroxy-5beta-24-oxocholestanoyl-CoA  (cytosol)
   Genes: 575606_._3_._peg_._1386